Pathway: Nucleotide metabolism - Corynebacterium hindlerae
KEGG pathway chin01232
Organism: Corynebacterium hindlerae (Prokaryotes > Bacteria > Actinomycetota > Corynebacterium)
Genes are placed on KEGG's reference pathway by orthology. The organism may not use every step.
Class: Pathway map

[Deoxyribonucleotide biosynthesis, ADP/GDP/CDP/UDP => dATP/dGTP/dCTP/dUTP (module M00053, complete in this genome)]
(1) ADP => dADP. dADP + Thioredoxin disulfide + H2O <=> Thioredoxin + ADP (R02017, EC 1.17.4.1). Catalysed by ribonucleoside-diphosphate reductase alpha chain: nrdE (J5O04_11605); ribonucleoside-diphosphate reductase beta chain: nrdF (J5O04_03040), nrdF (J5O04_11595).
(2) dADP <=> dATP. ATP + dADP <=> ADP + dATP (R01137, EC 2.7.4.6). Catalysed by nucleoside-diphosphate kinase: ndk (J5O04_11095).
(3) New starting compound: GDP => dGDP. dGDP + Thioredoxin disulfide + H2O <=> GDP + Thioredoxin (R02019, EC 1.17.4.1). Catalysed by ribonucleoside-diphosphate reductase alpha chain: nrdE; ribonucleoside-diphosphate reductase beta chain: nrdF.
(4) dGDP <=> dGTP. ATP + dGDP <=> ADP + dGTP (R01857, EC 2.7.4.6). Catalysed by nucleoside-diphosphate kinase: ndk.
(5) New starting compound: CDP => dCDP. dCDP + Thioredoxin disulfide + H2O <=> Thioredoxin + CDP (R02024, EC 1.17.4.1). Catalysed by ribonucleoside-diphosphate reductase alpha chain: nrdE; ribonucleoside-diphosphate reductase beta chain: nrdF.
(6) dCDP <=> dCTP. ATP + dCDP <=> ADP + dCTP (R02326, EC 2.7.4.6). Catalysed by nucleoside-diphosphate kinase: ndk.
(7) New starting compound: UDP <=> dUDP. dUDP + Thioredoxin disulfide + H2O <=> Thioredoxin + UDP (R02018, EC 1.17.4.1). Catalysed by ribonucleoside-diphosphate reductase alpha chain: nrdE; ribonucleoside-diphosphate reductase beta chain: nrdF.
(8) dUDP <=> dUTP. ATP + dUDP <=> ADP + dUTP (R02331, EC 2.7.4.6). Catalysed by nucleoside-diphosphate kinase: ndk.

[Pyrimidine deoxyribonucleotide biosynthesis, UDP => dTTP (module M00938, complete in this genome)]
(1) UDP <=> dUDP. Reaction R02018 (nrdE, nrdF), as in step 7 of module M00053.
(2) dUDP <=> dUTP. Reaction R02331 (ndk), as in step 8 of module M00053.
(3) dUTP => dUMP. dUTP + H2O <=> dUMP + Diphosphate (R02100, EC 3.6.1.23). Catalysed by dUTP diphosphatase: dut (J5O04_07360).
(4) dUMP => dTMP. dUMP + 5,10-Methylenetetrahydrofolate <=> Dihydrofolate + dTMP (R02101, EC 2.1.1.45). Catalysed by thymidylate synthase: J5O04_05230. Alternatively: 5,10-Methylenetetrahydrofolate + dUMP + NADPH + H+ <=> Tetrahydrofolate + dTMP + NADP+ (R06613, EC 2.1.1.148). Catalysed by thymidylate synthase (FAD): J5O04_07055.
(5) dTMP => dTDP. ATP + dTMP <=> ADP + dTDP (R02094, EC 2.7.4.9). Catalysed by dTMP kinase: J5O04_04595.
(6) dTDP <=> dTTP. ATP + dTDP <=> ADP + dTTP (R02093, EC 2.7.4.6). Catalysed by nucleoside-diphosphate kinase: ndk.

[Guanine ribonucleotide biosynthesis, IMP => GDP,GTP (module M00050, complete in this genome)]
(1) IMP => Xanthosine 5'-phosphate. IMP + NAD+ + H2O <=> Xanthosine 5'-phosphate + NADH + H+ (R01130, EC 1.1.1.205). Catalysed by IMP dehydrogenase: guaB (J5O04_03905), J5O04_03910.
(2) Xanthosine 5'-phosphate => GMP. ATP + Xanthosine 5'-phosphate + Ammonia <=> AMP + Diphosphate + GMP (R01230, EC 6.3.5.2). Catalysed by GMP synthase (glutamine-hydrolysing): guaA (J5O04_03915), J5O04_07985. Alternatively: ATP + Xanthosine 5'-phosphate + L-Glutamine + H2O <=> AMP + Diphosphate + GMP + L-Glutamate (R01231, EC 6.3.5.2). Catalysed by GMP synthase (glutamine-hydrolysing): guaA, J5O04_07985.
(3) GMP <=> GDP. ATP + GMP <=> ADP + GDP (R00332, EC 2.7.4.8). Catalysed by guanylate kinase: gmk (J5O04_07755).
(4) GDP <=> GTP. ATP + GDP <=> ADP + GTP (R00330, EC 2.7.4.6). Catalysed by nucleoside-diphosphate kinase: ndk.

[Adenine ribonucleotide biosynthesis, IMP => ADP,ATP (module M00049, complete in this genome)]
(1) IMP => N6-(1,2-Dicarboxyethyl)-AMP. GTP + IMP + L-Aspartate <=> GDP + Orthophosphate + N6-(1,2-Dicarboxyethyl)-AMP (R01135, EC 6.3.4.4). Catalysed by adenylosuccinate synthase: J5O04_12475.
(2) N6-(1,2-Dicarboxyethyl)-AMP => AMP. N6-(1,2-Dicarboxyethyl)-AMP <=> Fumarate + AMP (R01083, EC 4.3.2.2). Catalysed by adenylosuccinate lyase: J5O04_11915.
(3) AMP <=> ADP. ATP + AMP <=> 2 ADP (R00127, EC 2.7.4.3). Catalysed by adenylate kinase: J5O04_03675.
(4) ADP <=> ATP. ATP + NDP <=> ADP + Nucleoside triphosphate (R00331, EC 2.7.4.6). Catalysed by nucleoside-diphosphate kinase: ndk.

[Pyrimidine ribonucleotide biosynthesis, UMP => UDP/UTP,CDP/CTP (module M00052, partly present)]
(1) UMP <=> UDP. ATP + UMP <=> ADP + UDP (R00158, EC 2.7.4.22). Catalysed by uridylate kinase: J5O04_06780.
(2) UDP <=> UTP. ATP + UDP <=> ADP + UTP (R00156, EC 2.7.4.6). Catalysed by nucleoside-diphosphate kinase: ndk.
(3) UTP => CTP. Reaction R00571 or R00573. No gene is listed for this step.
(4) CTP <=> CDP. ATP + CDP <=> ADP + CTP (R00570, EC 2.7.4.6). Catalysed by nucleoside-diphosphate kinase: ndk.

[Further reactions]
- Adenosine => Inosine. Adenosine + H2O <=> Inosine + Ammonia (R01560, EC 3.5.4.4). Catalysed by purine-nucleoside/S-methyl-5'-thioadenosine phosphorylase / adenosine deaminase: pgeF (J5O04_09730).
- Inosine <=> Hypoxanthine. Inosine + Orthophosphate <=> Hypoxanthine + alpha-D-Ribose 1-phosphate (R01863, EC 2.4.2.1). Catalysed by purine-nucleoside phosphorylase: deoD (J5O04_03535); purine-nucleoside/S-methyl-5'-thioadenosine phosphorylase / adenosine deaminase: pgeF.
- Guanosine <=> Guanine. Guanosine + Orthophosphate <=> Guanine + alpha-D-Ribose 1-phosphate (R02147, EC 2.4.2.1). Catalysed by purine-nucleoside phosphorylase: deoD; purine-nucleoside/S-methyl-5'-thioadenosine phosphorylase / adenosine deaminase: pgeF.
- AMP => Adenine. AMP + H2O <=> Adenine + D-Ribose 5-phosphate (R00182, EC 3.2.2.4). Catalysed by AMP nucleosidase: amn (J5O04_00995), amn (J5O04_01075).
- Adenine <=> AMP. AMP + Diphosphate <=> Adenine + 5-Phospho-alpha-D-ribose 1-diphosphate (R00190, EC 2.4.2.7). Catalysed by adenine phosphoribosyltransferase: J5O04_07550.
- Hypoxanthine => IMP. IMP + Diphosphate <=> Hypoxanthine + 5-Phospho-alpha-D-ribose 1-diphosphate (R01132, EC 2.4.2.8). Catalysed by hypoxanthine phosphoribosyltransferase: hpt (J5O04_12220).
- dGTP => Deoxyguanosine. dGTP + H2O <=> Deoxyguanosine + Triphosphate (R01856, EC 3.1.5.1). Catalysed by dGTPase: J5O04_10230.
- Deoxyguanosine <=> Guanine. Deoxyguanosine + Orthophosphate <=> Guanine + 2-Deoxy-D-ribose 1-phosphate (R01969, EC 2.4.2.1). Catalysed by purine-nucleoside phosphorylase: deoD.
- Guanine => GMP. GMP + Diphosphate <=> Guanine + 5-Phospho-alpha-D-ribose 1-diphosphate (R01229, EC 2.4.2.8). Catalysed by hypoxanthine phosphoribosyltransferase: hpt.
- dGMP <=> dGDP. ATP + dGMP <=> ADP + dGDP (R02090, EC 2.7.4.8). Catalysed by guanylate kinase: gmk.
- Uracil => UMP. UMP + Diphosphate <=> Uracil + 5-Phospho-alpha-D-ribose 1-diphosphate (R00966, EC 2.4.2.9). Catalysed by uracil phosphoribosyltransferase: upp (J5O04_04215); pyrimidine operon attenuation protein / uracil phosphoribosyltransferase: pyrR (J5O04_07720).
- CMP <=> CDP. ATP + CMP <=> ADP + CDP (R00512, EC 2.7.4.25). Catalysed by CMP/dCMP kinase: J5O04_08540.
- Cytidine => Uridine. Cytidine + H2O <=> Uridine + Ammonia (R01878, EC 3.5.4.5). Catalysed by cytidine deaminase: J5O04_12160.
- dUMP => dUDP. ATP + dUMP <=> ADP + dUDP (R02098, EC 2.7.4.9). Catalysed by dTMP kinase: J5O04_04595.
- dCMP <=> dCDP. ATP + dCMP <=> ADP + dCDP (R01665, EC 2.7.4.25). Catalysed by CMP/dCMP kinase: J5O04_08540.
- Deoxycytidine => Deoxyuridine. Deoxycytidine + H2O <=> Deoxyuridine + Ammonia (R02485, EC 3.5.4.5). Catalysed by cytidine deaminase: J5O04_12160.
- dCTP => dUTP. dCTP + H2O <=> dUTP + Ammonia (R02325, EC 3.5.4.13). Catalysed by dCTP deaminase: J5O04_00235.
- Thymidine <=> Thymine. Thymidine + Orthophosphate <=> Thymine + 2-Deoxy-D-ribose 1-phosphate (R01570, EC 2.4.2.4). Catalysed by thymidine phosphorylase: J5O04_12155.
- dTTP => dTMP. dTTP + H2O <=> dTMP + Diphosphate (R11323, EC 3.6.1.-). Catalysed by nucleoside triphosphate pyrophosphatase: maf (J5O04_04315).
- Adenosine <=> Adenine. Adenosine + Orthophosphate <=> Adenine + alpha-D-Ribose 1-phosphate (R01561, EC 2.4.2.1). Catalysed by purine-nucleoside phosphorylase: deoD; purine-nucleoside/S-methyl-5'-thioadenosine phosphorylase / adenosine deaminase: pgeF.
- Xanthine => Xanthosine 5'-phosphate. Xanthosine 5'-phosphate + Diphosphate <=> Xanthine + 5-Phospho-alpha-D-ribose 1-diphosphate (R02142, EC 2.4.2.8). Catalysed by hypoxanthine phosphoribosyltransferase: hpt.
- Xanthosine <=> Xanthine. Xanthosine + Orthophosphate <=> Xanthine + alpha-D-Ribose 1-phosphate (R02297, EC 2.4.2.1). Catalysed by purine-nucleoside phosphorylase: deoD.
- ATP => dATP. ATP + Formate <=> dATP + CO2 + H2O (R11634, EC 1.1.98.6). Catalysed by ribonucleoside-triphosphate reductase (formate): J5O04_12450.
- GTP => dGTP. GTP + Formate <=> dGTP + CO2 + H2O (R11633, EC 1.1.98.6). Catalysed by ribonucleoside-triphosphate reductase (formate): J5O04_12450.
- UTP => UMP. UTP + H2O <=> UMP + Diphosphate (R00662, EC 3.6.1.-). Catalysed by nucleoside triphosphate pyrophosphatase: maf.
- UTP => dUTP. UTP + Formate <=> dUTP + CO2 + H2O (R11635, EC 1.1.98.6). Catalysed by ribonucleoside-triphosphate reductase (formate): J5O04_12450.
- CTP => CMP. CTP + H2O <=> CMP + Diphosphate (R00515, EC 3.6.1.-). Catalysed by nucleoside triphosphate pyrophosphatase: maf.
- CTP => dCTP. CTP + Formate <=> dCTP + CO2 + H2O (R11636, EC 1.1.98.6). Catalysed by ribonucleoside-triphosphate reductase (formate): J5O04_12450.
- XTP => Xanthosine 5'-phosphate. XTP + H2O <=> Xanthosine 5'-phosphate + Diphosphate (R02720, EC 3.6.1.66). Catalysed by XTP/dITP diphosphohydrolase: rdgB (J5O04_11470).
- dIDP <=> dITP. ATP + dIDP <=> ADP + dITP (R03530, EC 2.7.4.6). Catalysed by nucleoside-diphosphate kinase: ndk.
- dITP => 2'-Deoxyinosine 5'-phosphate. dITP + H2O <=> 2'-Deoxyinosine 5'-phosphate + Diphosphate (R03531, EC 3.6.1.66). Catalysed by XTP/dITP diphosphohydrolase: rdgB.
- Deoxyinosine <=> Hypoxanthine. Deoxyinosine + Orthophosphate <=> Hypoxanthine + 2-Deoxy-D-ribose 1-phosphate (R02748, EC 2.4.2.1). Catalysed by purine-nucleoside phosphorylase: deoD.
- IDP <=> ITP. ATP + IDP <=> ADP + ITP (R00722, EC 2.7.4.6). Catalysed by nucleoside-diphosphate kinase: ndk.
- dAMP <=> dADP. ATP + dAMP <=> ADP + dADP (R01547, EC 2.7.4.3). Catalysed by adenylate kinase: J5O04_03675.
- Deoxyadenosine <=> Adenine. Deoxyadenosine + Orthophosphate <=> Adenine + 2-Deoxy-D-ribose 1-phosphate (R02557, EC 2.4.2.1). Catalysed by purine-nucleoside phosphorylase: deoD.

[Modules complete in this genome]
- Adenine ribonucleotide biosynthesis, IMP => ADP,ATP (M00049)
- Guanine ribonucleotide biosynthesis, IMP => GDP,GTP (M00050)
- Deoxyribonucleotide biosynthesis, ADP/GDP/CDP/UDP => dATP/dGTP/dCTP/dUTP (M00053)
- Pyrimidine deoxyribonucleotide biosynthesis, UDP => dTTP (M00938)
